Pentose phosphate pathway - Helicobacter pylori BM012S
KEGG pathway hez00030
Organism: Helicobacter pylori BM012S (Prokaryotes > Bacteria > Campylobacterota > Helicobacter)
Derived from the reference map by orthology, which does not show that the pathway is active here.
Class: Metabolism > Carbohydrate metabolism

Pentose phosphate pathway, non-oxidative phase, fructose-6P => ribose-5P (module M00007, complete in this genome)
Step 1: D-Fructose 6-phosphate + D-Glyceraldehyde 3-phosphate <=> D-Erythrose 4-phosphate + D-Xylulose 5-phosphate (R01067, EC 2.2.1.1). Catalysed by transketolase: U064_1297.
Step 2: D-Erythrose 4-phosphate + D-Fructose 6-phosphate <=> Sedoheptulose 7-phosphate + D-Glyceraldehyde 3-phosphate. Sedoheptulose 7-phosphate + D-Glyceraldehyde 3-phosphate <=> D-Erythrose 4-phosphate + D-Fructose 6-phosphate (R08575, EC 2.2.1.2). Catalysed by transaldolase: U064_1521.
Step 3: Sedoheptulose 7-phosphate + D-Glyceraldehyde 3-phosphate <=> D-Ribose 5-phosphate + D-Xylulose 5-phosphate (R01641, EC 2.2.1.1). Catalysed by transketolase: U064_1297.
Step 4: D-Xylulose 5-phosphate <=> D-Ribulose 5-phosphate. D-Ribulose 5-phosphate <=> D-Xylulose 5-phosphate (R01529, EC 5.1.3.1). Catalysed by ribulose-phosphate 3-epimerase: U064_1574.
Step 5: D-Ribulose 5-phosphate <=> D-Ribose 5-phosphate. D-Ribose 5-phosphate <=> D-Ribulose 5-phosphate (R01056, EC 5.3.1.6). Catalysed by ribose 5-phosphate isomerase B: U064_0883.

Entner-Doudoroff pathway, glucose-6P => glyceraldehyde-3P + pyruvate (module M00008, complete in this genome)
Step 1: beta-D-Glucose 6-phosphate => D-Glucono-1,5-lactone 6-phosphate. beta-D-Glucose 6-phosphate + NADP+ <=> D-Glucono-1,5-lactone 6-phosphate + NADPH + H+ (R02736, EC 1.1.1.363, 1.1.1.49). Catalysed by glucose-6-phosphate 1-dehydrogenase: U064_1422.
Step 2: D-Glucono-1,5-lactone 6-phosphate => 6-Phospho-D-gluconate. D-Glucono-1,5-lactone 6-phosphate + H2O <=> 6-Phospho-D-gluconate (R02035, EC 3.1.1.31). Catalysed by 6-phosphogluconolactonase: U064_1423.
Step 3: 6-Phospho-D-gluconate => 2-Dehydro-3-deoxy-6-phospho-D-gluconate. 6-Phospho-D-gluconate <=> 2-Dehydro-3-deoxy-6-phospho-D-gluconate + H2O (R02036, EC 4.2.1.12). Catalysed by phosphogluconate dehydratase: U064_1421.
Step 4: 2-Dehydro-3-deoxy-6-phospho-D-gluconate <=> D-Glyceraldehyde 3-phosphate + Pyruvate (R05605, EC 4.1.2.14). Catalysed by 2-dehydro-3-deoxyphosphogluconate aldolase / (4S)-4-hydroxy-2-oxoglutarate aldolase: U064_1420.

Pentose phosphate pathway (Pentose phosphate cycle) (module M00004, partly present)
Step 1: beta-D-Glucose 6-phosphate => D-Glucono-1,5-lactone 6-phosphate. Reaction R02736 (U064_1422), as in step 1 of module M00008. Alternatively: beta-D-Glucose 6-phosphate + NAD+ <=> D-Glucono-1,5-lactone 6-phosphate + NADH + H+ (R10907, EC 1.1.1.363). Catalysed by glucose-6-phosphate 1-dehydrogenase: U064_1422.
Step 2: D-Glucono-1,5-lactone 6-phosphate => 6-Phospho-D-gluconate. Reaction R02035 (U064_1423), as in step 2 of module M00008.
Step 3: 6-Phospho-D-gluconate => D-Ribulose 5-phosphate. Reaction R01528 or R10221. No gene is listed for this step.
Step 4: D-Ribulose 5-phosphate <=> D-Xylulose 5-phosphate. Reaction R01529 (U064_1574), as in step 4 of module M00007.
Step 5: From the product of step 3: D-Ribulose 5-phosphate <=> D-Ribose 5-phosphate. Reaction R01056 (U064_0883), as in step 5 of module M00007.
Step 6: D-Ribose 5-phosphate + D-Xylulose 5-phosphate <=> Sedoheptulose 7-phosphate + D-Glyceraldehyde 3-phosphate. Reaction R01641 (U064_1297), as in step 3 of module M00007.
Step 7: Sedoheptulose 7-phosphate + D-Glyceraldehyde 3-phosphate <=> D-Erythrose 4-phosphate + D-Fructose 6-phosphate. Reaction R08575 (U064_1521), as in step 2 of module M00007.
Step 8: D-Erythrose 4-phosphate + D-Xylulose 5-phosphate <=> D-Fructose 6-phosphate + D-Glyceraldehyde 3-phosphate. Reaction R01067 (U064_1297), as in step 1 of module M00007.
Step 9: D-Fructose 6-phosphate <=> alpha-D-Glucose 6-phosphate. alpha-D-Glucose 6-phosphate <=> D-Fructose 6-phosphate (R13199, EC 5.3.1.9). Catalysed by glucose-6-phosphate isomerase: U064_0186.
Step 10: alpha-D-Glucose 6-phosphate <=> beta-D-Glucose 6-phosphate (R02739, EC 5.3.1.9). Catalysed by glucose-6-phosphate isomerase: U064_0186.

Further reactions
- D-Fructose 1,6-bisphosphate <=> D-Glyceraldehyde 3-phosphate. D-Fructose 1,6-bisphosphate <=> Glycerone phosphate + D-Glyceraldehyde 3-phosphate (R01068, EC 4.1.2.13). Catalysed by fructose-bisphosphate aldolase, class II: U064_0515.
- D-Ribose 5-phosphate <=> 5-Phospho-alpha-D-ribose 1-diphosphate. ATP + D-Ribose 5-phosphate <=> AMP + 5-Phospho-alpha-D-ribose 1-diphosphate (R01049, EC 2.7.6.1). Catalysed by ribose-phosphate pyrophosphokinase: U064_1050.
- D-Fructose 1,6-bisphosphate => D-Fructose 6-phosphate. D-Fructose 1,6-bisphosphate + H2O <=> D-Fructose 6-phosphate + Orthophosphate (R00762, EC 3.1.3.11). Catalysed by fructose-1,6-bisphosphatase I: U064_1575.
- alpha-D-Glucose 6-phosphate <=> beta-D-Fructose 6-phosphate (R02740, EC 5.3.1.9). Catalysed by glucose-6-phosphate isomerase: U064_0186.
- alpha-D-Ribose 1-phosphate <=> D-Ribose 5-phosphate (R01057, EC 5.4.2.2, 5.4.2.7). Catalysed by phosphopentomutase: U064_0173; phosphomannomutase / phosphoglucomutase: U064_0332.
- 2-Deoxy-D-ribose 1-phosphate <=> 2-Deoxy-D-ribose 5-phosphate (R02749, EC 5.4.2.7). Catalysed by phosphopentomutase: U064_0173.

Modules complete in this genome
- PRPP biosynthesis, ribose-5P => PRPP (M00005)
- Pentose phosphate pathway, non-oxidative phase, fructose-6P => ribose-5P (M00007)
- Entner-Doudoroff pathway, glucose-6P => glyceraldehyde-3P + pyruvate (M00008)
